Pyrimidine metabolism in Bacteroides plebeius DSM 17135
Subsystem of EMBL GEMs Bacteroides plebeius DSM 17135, a genome-scale metabolic model of Bacteroides plebeius DSM 17135. It holds 4 reactions and 4 genes.
The model file names no subsystems; reactions are grouped by the subsystem or pathway that their identifiers have in BiGG, VMH, KEGG or MetaCyc, so a group may be only a fragment of its pathway.

1. DCMP deaminase, EC 3.5.4.12
   DCMP + H+ + H2O <-> DUMP + Ammonium  (cytosol)
   Genes: BACPLE_RS09070 [WP_007561096_1]

2. ITP:cytidine 5'-phosphotransferase, EC 2.7.1.48
   Cytidine + ITP -> CMP + H+ + IDP  (cytosol)
   Genes: udk [WP_007561711_1]

3. Nucleoside-triphosphatase (UTP), EC 3.6.1.5
   H2O + UTP -> H+ + Phosphate + UDP  (cytosol)
   Genes: BACPLE_RS05185 [WP_040312472_1]

4. Uridine kinase (ITP:Uridine), EC 2.7.1.48
   ITP + Uridine -> H+ + IDP + UMP  (cytosol)
   Genes: udk [WP_007561711_1] or WP_007564200.1

Genes: BACPLE_RS09070, udk, BACPLE_RS05185, WP_007564200.1